Reference model reut: Oxidative Phosphorylation
Organism: Cupriavidus necator H16
21 reactions and 59 genes.

- ADP [cytosol] + 4 H+ [extracellular space] + Phosphate [cytosol] ⇌ H2O [cytosol] + 3 H+ [cytosol] + ATP [cytosol]. ATP synthase (four protons for one ATP) (EC 3.6.3.14), encoded by H16_A3643 and H16_A3642 and H16_A3639 and H16_A3636 and H16_A3637 and H16_A3638 and H16_A3640 and H16_B2371 and H16_A3641.
- Ubiquinol [cytosol] + 0.5 Oxygen [cytosol] + 2 H+ [cytosol] → H2O [cytosol] + 2 H+ [extracellular space] + Ubiquinone [cytosol]. cytochrome oxidase bd (ubiquinol-8: 2 protons), no gene assigned.
- D-Lactate + Ubiquinone → Pyruvate + Ubiquinol in the cytosol. D-lactate dehydrogenase (EC 1.1.2.4), encoded by H16_A3091.
- Pyruvate + H2O + Ubiquinone → Acetate + Ubiquinol + CO2 in the cytosol. pyruvate oxidase (EC 1.2.2.2), encoded by H16_A3123.
- Ubiquinone + D-Lactate → Ubiquinol + Pyruvate in the cytosol. L-Lactate dehydrogenase (ubiquinone) (EC 1.1.2.3), encoded by (H16_B1817) or (H16_B0460).
- Succinate + Ubiquinone → Ubiquinol + Fumarate in the cytosol. succinate dehydrogenase (EC 1.3.99.1), encoded by H16_B0204 and H16_A2632 and H16_A2631 and H16_A2630 and H16_A2629.
- FADH2 + Ubiquinone → Ubiquinol + FAD + H+ in the cytosol. succinate dehydrogenase, no gene assigned.
- 0.5 Oxygen [cytosol] + Ubiquinol [cytosol] + 4 H+ [cytosol] → Ubiquinone [cytosol] + H2O [cytosol] + 4 H+ [extracellular space]. cytochrome oxidase bo3 (ubiquinol-8: 4 protons), no gene assigned.
- Nicotinamide adenine dinucleotide phosphate -reduced + H+ + Oxidized thioredoxin → Reduced thioredoxin + NADP+ in the cytosol. thioredoxin reductase (NADPH) (EC 1.8.1.9), encoded by (H16_A1199) or (H16_A0753) or (H16_B1422) or (H16_B1092) or (H16_A2592) or (H16_A1779).
- Ubiquinone [cytosol] + 4 H+ [cytosol] + Nicotinamide adenine dinucleotide -reduced [cytosol] → 3 H+ [extracellular space] + Ubiquinol [cytosol] + NAD+ [cytosol]. NADH dehydrogenase (ubiquinone-8  and  3 protons) (EC 1.6.5.3), encoded by (H16_A1051) or (H16_A1052) or (H16_A1050) or (H16_A1055) or (H16_A1056) or (H16_A1053) or (H16_A1054) or (H16_A1061) or (H16_A1060) or (H16_A1063) or (H16_A1062) or (H16_A1059) or (H16_A1058) or (H16_A1057) or (H16_A0251).
- Ubiquinone + Nicotinamide adenine dinucleotide -reduced + H+ → Ubiquinol + NAD+ in the cytosol. NADH dehydrogenase (ubiquinone-8 ) (EC 1.6.5.3), encoded by (H16_A1051) or (H16_A1052) or (H16_A1050) or (H16_A1055) or (H16_A1056) or (H16_A1053) or (H16_A1054) or (H16_A1061) or (H16_A1060) or (H16_A1063) or (H16_A1062) or (H16_A1059) or (H16_A1058) or (H16_A1057) or (H16_A0251).
- NADP+ [cytosol] + Nicotinamide adenine dinucleotide -reduced [cytosol] + 2 H+ [extracellular space] → NAD+ [cytosol] + Nicotinamide adenine dinucleotide phosphate -reduced [cytosol] + 2 H+ [cytosol]. NAD(P) transhydrogenase (EC 1.6.1.2), encoded by H16_A1265 and H16_A1264 and H16_B1714 and H16_A3131 and H16_B1715 and H16_A3130 and H16_A0852 and H16_A0850 and H16_A1266 and H16_A0851 and H16_A3128.
- Ubiquinone + Glycerol 3-phosphate → Glycerone phosphate + Ubiquinol in the cytosol. glycerol-3-phosphate dehydrogenase (ubiquinone-8) (EC 1.1.99.5), encoded by (H16_B1198) or (H16_A2508).
- 2 H+ [cytosol] + Nitrate [cytosol] + Ubiquinol [cytosol] → H2O [cytosol] + Ubiquinone [cytosol] + Nitrite [cytosol] + 2 H+ [extracellular space]. Nitrate reductase (Ubiquinol-8) (EC 1.7.99.4), encoded by (H16_B2265) or (H16_B2268) or (H16_B2267) or (H16_B2266) or (H16_B0776).
- 5 H+ + Nitrite + 3 Nicotinamide adenine dinucleotide -reduced → Ammonium + 2 H2O + 3 NAD+ in the cytosol. nitrite Reductase (NADH), no gene assigned.
- Ubiquinone [cytosol] + Formate [cytosol] + 3 H+ [cytosol] → Ubiquinol [cytosol] + CO2 [cytosol] + 2 H+ [extracellular space]. formate dehydrogenase (quinone-8) (EC 1.2.2.1), no gene assigned.
- H2 [cytosol] + Ubiquinone [cytosol] + 2 H+ [cytosol] → 2 H+ [extracellular space] + Ubiquinol [cytosol]. hydrogenase (ubiquinone-8: 2 protons) (EC 1.18.99.1), no gene assigned.
- gamma-butyrobetainyl-CoA + L-Carnitine ⇌ L-Carnitinyl-CoA + gamma-butyrobetaine in the cytosol. gamma-butyrobetainyl-CoA: carnitine CoA transferase, encoded by (H16_A2078) or (H16_B2438).
- L-Carnitinyl-CoA ⇌ H2O + crotonobetainyl-CoA in the cytosol. Carnityl-CoA dehydratse (EC 4.2.1.149), encoded by (H16_A2078) or (H16_B2438).
- crotonobetainyl-CoA + L-Carnitine ⇌ L-Carnitinyl-CoA + 4-(Trimethylammonio)but-2-enoate in the cytosol. crotonobetainyl-CoA: carnitine CoA, encoded by (H16_A2078) or (H16_B2438).
- Nicotinamide adenine dinucleotide phosphate -reduced + NAD+ → NADP+ + Nicotinamide adenine dinucleotide -reduced in the cytosol. NAD transhydrogenase, no gene assigned.